AGORA 1.03 Klebsiella oxytoca KCTC 1686: NAD metabolism
Organism: Klebsiella oxytoca KCTC 1686
22 reactions and 22 genes.

reaction | equation | compartment | EC | gene rule | PMID
L-aspartate oxidase | L-aspartate(1-) + Water + O2 -> Hydrogen peroxide + Ammonium + Oxaloacetate | cytosol | 1.4.3.16, 1.4.3.2 | g.23273.CDS.5342 | -
L-aspartate oxidase | L-aspartate(1-) + Fumarate -> proton + Iminoaspartate + Succinate | cytosol | 1.5.99 | - | -
quinolinate synthase | Dihydroxyacetone phosphate + Iminoaspartate -> 2 Water + hydrogenphosphate + quinolinate(2-) | cytosol | 2.5.1.72 | 1006551.4.peg.2965 | -
Nicotinate-Nucleotide Diphosphorylase (Carboxylating) | 2 proton + 5-Phospho-alpha-D-ribose 1-diphosphate + quinolinate(2-) -> carbon dioxide + Nicotinate D-ribonucleotide + Diphosphate | cytosol | 2.4.2.19 | 1006551.4.peg.2215 | -
Nicotinate-Nucleotide Adenylyltransferase | ATP + proton + Nicotinate D-ribonucleotide -> Deamino-NAD+ + Diphosphate | cytosol | 2.7.7.1, 2.7.7.18 | 1006551.4.peg.2870 | -
NAD synthase (nh3) | ATP + Deamino-NAD+ + Ammonium -> AMP + proton + Nicotinamide adenine dinucleotide + Diphosphate | cytosol | 6.3.1.5, 6.3.5.1 | 1006551.4.peg.3642 | -
NAD Synthase (Glutamine-Hydrolysing) | ATP + Deamino-NAD+ + L-glutamine + Water -> AMP + L-glutamate(1-) + proton + Nicotinamide adenine dinucleotide + Diphosphate | cytosol | 6.3.5.1 | - | -
Nicotinate-nucleotide dimethylbenzimidazole phosphoribosyltransferase | 5,6-Dimethylbenzimidazole + Nicotinate D-ribonucleotide -> N1-(5-Phospho-alpha-D-ribosyl)-5,6-dimethylbenzimidazole + proton + Nicotinate | cytosol | 2.4.2.21 | g.23273.CDS.94 | -
NAPRTase | proton + Nicotinate + 5-Phospho-alpha-D-ribose 1-diphosphate -> Nicotinate D-ribonucleotide + Diphosphate | cytosol | 2.4.2.11 | g.23273.CDS.3261 | -
Nicotinate D-Ribonucleotide Phosphohydrolase | Water + Nicotinate D-ribonucleotide -> Nicotinate D-ribonucleoside + hydrogenphosphate | cytosol | 3.1.3.-, 3.1.3.5 | g.23273.CDS.2570 or g.23273.CDS.1013 | -
nucleotide phosphatase | proton + Nicotinate + alpha-D-Ribose 1-phosphate <-> Nicotinate D-ribonucleoside + hydrogenphosphate | cytosol | 2.4.2.1 | g.23273.CDS.2160 or g.23273.CDS.3472 | -
L-aspartate oxidase | L-aspartate(1-) + O2 -> Hydrogen peroxide + proton + Iminoaspartate | cytosol | 1.4.3.16 | g.23273.CDS.5342 | -
L-aspartate oxidase | L-aspartate(1-) + FMN -> Reduced FMN + proton + Iminoaspartate | cytosol | - | 1006551.4.peg.5541 | -
NAD Kinase | ATP + Nicotinamide adenine dinucleotide -> ADP + proton + Nicotinamide adenine dinucleotide phosphate | cytosol | 2.7.1.23 | g.23273.CDS.61 | -
NAD kinase (dTTP) | dTTP + Nicotinamide adenine dinucleotide -> dTDP + proton + Nicotinamide adenine dinucleotide phosphate | cytosol | 2.7.1.23 | g.23273.CDS.61 | -
NAD(P) transhydrogenase (B-specific) | Nicotinamide adenine dinucleotide + Nicotinamide adenine dinucleotide phosphate - reduced <-> Nicotinamide adenine dinucleotide - reduced + Nicotinamide adenine dinucleotide phosphate | cytosol | - | g.23273.CDS.1475 or g.23273.CDS.4505 or g.23273.CDS.4726 | -
NAD(P) transhydrogenase | 2 proton [extracellular space] + Nicotinamide adenine dinucleotide - reduced [cytosol] + Nicotinamide adenine dinucleotide phosphate [cytosol] -> 2 proton [cytosol] + Nicotinamide adenine dinucleotide [cytosol] + Nicotinamide adenine dinucleotide phosphate - reduced [cytosol] | several | 1.6.1.1 | (g.23273.CDS.4505 and g.23273.CDS.4726) or g.23273.CDS.1475 | -
nicotinamide-nucleotide adenylyltransferase | ATP + proton + NMN -> Nicotinamide adenine dinucleotide + Diphosphate | cytosol | 2.7.7.1, 2.7.7.18 | g.23273.CDS.2668 or g.23273.CDS.2507 | -
NMN phosphatase | ADP + proton + NMN -> ATP + N-Ribosylnicotinamide | cytosol | - | g.23273.CDS.2668 or g.23273.CDS.2833 | -
Purine-Nucleoside Phosphorylase | hydrogenphosphate + N-Ribosylnicotinamide <-> proton + Nicotinamide + alpha-D-Ribose 1-phosphate | cytosol | 2.4.2, 2.4.2.1 | (g.23273.CDS.2160 or g.23273.CDS.3472) or g.23273.CDS.1167 | -
Nicotinamide Ribotide (NMN) Synthetase | proton + Nicotinamide + 5-Phospho-alpha-D-ribose 1-diphosphate -> NMN + Diphosphate | cytosol | 2.4.2.12 | g.23273.CDS.235 | -
nicotinamidase | Water + Nicotinamide -> Nicotinate + Ammonium | cytosol | 3.5.1.19 | g.23273.CDS.3295 | -